One subsystem of AGORA2 Mycobacterium avium subsp avium ATCC 25291, a genome-scale metabolic model of Mycobacterium avium subsp avium ATCC 25291, version 2.01: 60 reactions and 24 genes.
Reactions are grouped by the subsystem they have in other AGORA2 strains.

- CMP + 2 H+ + Plasmenylethanolamine <-> 1-Alkenyl-2-acylglycerol + CDP-ethanolamine(1-) in the cytoplasm. R07384, encoded by g.2261.peg.1261. MetaNetX MNXR17268.
- N-Acetyl-beta-D-mannosaminyl-1,4-N-acetyl-D- glucosaminyldiphosphoundecaprenol + 45 CDPglycerol <-> 45 CMP + 45 H+ + Prenol-45n teichoic acid in the cytoplasm. CDP-glycerol polyglycerophosphate glycerophosphotransferase, no gene assigned. MetaNetX MNXR28650.
- 45 D-alanine + 45 ATP + Prenol-45n teichoic acid -> 45 AMP + 45 H2O + 45 Diphosphate + Prenol-45n teichoic acid-alanine substituted in the cytoplasm. D-alanine-polyphosphoribitol ligase, no gene assigned. MetaNetX MNXR28649.
- Peptidoglycan polymer (n-1 subunits) + Prenol-45n teichoic acid-alanine substituted <-> glycerol teichoic acid (n=45), linked, D-ala substituted + Undecaprenyl phosphate in the cytoplasm. Teichoic acid D-alanine substituted export, no gene assigned. MetaNetX MNXR28654.
- UDP-N-acetyl-alpha-D-glucosamine(2-) + Undecaprenyl phosphate -> UMP + Undecaprenyl diphospho N-acetyl-glucosamine in the cytoplasm. UDP-N-acetylglucosamine:undecaprenylphosphate N-acetylglucosamine -1-phosphate transferase (EC 2.7.8.33), encoded by g.2261.peg.203. MetaNetX MNXR81467.
- H2O + 30 UDP-N-acetyl-D-galactosamine(2-) + 30 UDPglucose <-> minor teichoic acid (acetylgalactosamine glucose phosphate, n=30) + 30 UDP + 30 UMP in the cytoplasm. Minor teichoic acid synthesis (n=30), no gene assigned. MetaNetX MNXR84311.
- UDP-N-acetylmuramoyl-L-alanyl-gamma-D-glutamyl-L-lysyl-D-alanyl-D-alanine + Undecaprenyl phosphate -> Undecaprenyl-diphospho-N-acetylmuramoyl-L-alanyl-gamma-D-glutamyl-L-lysyl-D-alanyl-D-alanine + UMP in the cytoplasm. phospho-N-acetylmuramoyl-pentapeptide-transferase (gamma-glutamate) (EC 2.7.8.13), encoded by g.2261.peg.1261. MetaNetX MNXR55822.
- Undecaprenyl phosphate + UDP-N-acetylmuramoyl-L-alanyl-D-glutamyl-meso-2,6-diaminopimeloyl-D-alanyl-D-alanine -> Undecaprenyl-diphospho-N-acetylmuramoyl-L-alanyl-D-glutamyl-meso-2,6-diaminopimeloyl-D-alanyl-D-alanine + UMP in the cytoplasm. phospho-N-acetylmuramoyl-pentapeptide-transferase (meso-2,6-diaminopimelate) (EC 2.7.8.13), encoded by g.2261.peg.1261. MetaNetX MNXR4101.
- UDP-N-acetyl-alpha-D-glucosamine(2-) + Undecaprenyl-diphospho-N-acetylmuramoyl-L-alanyl-D-glutamyl-meso-2,6-diaminopimeloyl-D-alanyl-D-alanine -> H+ + Undecaprenyl-diphospho-N-acetylmuramoyl-(N-acetylglucosamine)-L-ala-D-glu-meso-2,6-diaminopimeloyl-D-ala-D-ala + UDP in the cytoplasm. UDP-N-acetylglucosamine-N-acetylmuramyl-(pentapeptide)pyrophosphoryl-undecaprenol N-acetylglucosamine transferase (EC 2.4.1.227), no gene assigned. MetaNetX MNXR55985.
- ATP + Ammonium + Undecaprenyl-diphospho-N-acetylmuramoyl-(N-acetylglucosamine)-L-ala-D-glu-meso-2,6-diaminopimeloyl-D-ala-D-ala -> ADP + H+ + phosphate + Undecaprenyl-diphospho-N-acetylmuramoyl-(N-acetylglucosamine)-L-alanyl-D-glutaminyl-meso-2,6-diaminopimeloyl-D-alanyl-D-alanine in the cytoplasm. glutamine synthetase (uaagmda) (EC 6.3.1.2), encoded by g.2261.peg.1588 or g.2261.peg.1751. MetaNetX MNXR83021.
- Peptidoglycan polymer (n-1 subunits) + H+ + Undecaprenyl-diphospho-N-acetylmuramoyl-(N-acetylglucosamine)-L-ala-D-glu-meso-2,6-diaminopimeloyl-D-ala-D-ala -> Peptidoglycan polymer (n subunits) + CO2 + Undecaprenyl diphosphate in the cytoplasm. Peptidoglycan subunit synthesis, encoded by g.2261.peg.3454 or g.2261.peg.4488. MetaNetX MNXR67415.
- H2O + Undecaprenyl diphosphate -> H+ + phosphate + Undecaprenyl phosphate in the cytoplasm. undecaprenyl-diphosphatase (EC 3.6.1.27), encoded by g.2261.peg.1365. MetaNetX MNXR55989.
- Peptidoglycan polymer (n-1 subunits) + Prenol-45n teichoic acid-glucose substituted <-> glycerol teichoic acid (n=45), linked, glucose substituted + Undecaprenyl phosphate in the cytoplasm. Teichoic acid glucose substituted export, no gene assigned. MetaNetX MNXR28653.
- Peptidoglycan polymer (n-1 subunits) + Prenol-45n teichoic acid <-> glycerol teichoic acid (n=45), linked, unsubstituted + Undecaprenyl phosphate in the cytoplasm. Teichoic acid unsubstituted export, no gene assigned. MetaNetX MNXR28652.
- Prenol-45n teichoic acid + 45 UDPglucose <-> 45 H+ + Prenol-45n teichoic acid-glucose substituted + 45 UDP in the cytoplasm. Polyglycerol-phosphate alpha-glucosyltransferase, encoded by g.2261.peg.1716. MetaNetX MNXR80491.
- Ethanolamine -> Acetaldehyde + Ammonium in the cytoplasm. Ethanolamine ammonia-lyase (EC 4.3.1.7), encoded by g.2261.peg.4324. Rhea 15316; KEGG R00749; MetaNetX MNXR97968.
- Ethanolamine + phosphate -> (2-Aminoethyl)phosphonate + Hydrogen peroxide in the cytoplasm. Ethanolamine phosphorylase (EC 4.99.1.-), encoded by g.2261.peg.134 or g.2261.peg.2455 or g.2261.peg.3329. MetaNetX MNXR15609.
- Acetyl-CoA + D-Glucosamine 1-phosphate -> N-Acetyl-D-glucosamine 1-phosphate + CoA + H+ in the cytoplasm. glucosamine-1-phosphate N-acetyltransferase (EC 2.3.1.157), encoded by 553481.3.peg.976 or 553481.3.peg.977. MetaNetX MNXR2417.
- ATP + Ammonium + Undecaprenyl-diphospho-N-acetylmuramoyl-(N-acetylglucosamine)-L-alanyl-D-glutamyl-L-lysyl-D-alanyl-D-alanine -> ADP + H+ + phosphate + Undecaprenyl-diphospho-N-acetylmuramoyl-(N-acetylglucosamine)-L-alanyl-D-glutaminyl-L-lysyl-D-alanyl-D-alanine in the cytoplasm. glutamine synthetase (uaaAgld) (EC 6.3.1.2), encoded by g.2261.peg.1751 or g.2261.peg.1588. MetaNetX MNXR83019.
- ATP + Ammonium + Undecaprenyl-diphospho-N-acetylmuramoyl-(N-acetylglucosamine)-L-alanyl-gamma-D-glutamyl-L-lysyl-D-alanyl-D-alanine -> ADP + H+ + phosphate + Undecaprenyl-diphospho-N-acetylmuramoyl-(N-acetylglucosamine)-L-alanyl-D-isoglutaminyl-L-lysyl-D-alanyl-D-alanine in the cytoplasm. glutamine synthetase (uaaGgla) (EC 6.3.1.2), encoded by g.2261.peg.1588 or g.2261.peg.1751. MetaNetX MNXR83020.
- Glycerol 3-phosphate + fa6coa,Iso-C16:0 CoA Isohexadecanoyl-CoA <-> 1-hexadecanoyl-sn-glycerol 3-phosphate + CoA in the cytoplasm. Hexadecanoyl(palmitoyl)-glycerol-3-phosphate O-acyltransferase, encoded by g.2261.peg.1598 or g.2261.peg.284. MetaNetX MNXR80496.
- 1,2-Diisoheptadecanoyl-sn-glycerol + UDPglucose <-> H+ + Monoglucosyl-1,2 diisoheptadecanoylglycerol + UDP in the cytoplasm. isoheptadecanoyl-UDP-glucosyltransferase (monoglucosyl), no gene assigned. MetaNetX MNXR80528.
- Monoglucosyl-1,2 diisoheptadecanoylglycerol + UDPglucose <-> Diglucosyl-1,2 diisoheptadecanoylglycerol + H+ + UDP in the cytoplasm. isoheptadecanoyl-UDP-glucosyltransferase (diglucosyl), no gene assigned. MetaNetX MNXR80519.
- 24 CDPglycerol + Diglucosyl-1,2 diisoheptadecanoylglycerol <-> 24 CMP + 24 H+ + Isoheptadecanoyllipoteichoic acid (n=24), linked, unsubstituted in the cytoplasm. isoheptadecanoyl-lipoteichoic acid synthesis (n=24), linked, unsubstituted (EC 2.7.8.12), no gene assigned. MetaNetX MNXR28749.
- Isoheptadecanoyllipoteichoic acid (n=24), linked, unsubstituted + 24 UDPglucose <-> 24 H+ + Isoheptadecanoyllipoteichoic acid (n=24), linked, glucose substituted + 24 UDP in the cytoplasm. Isoheptadecanoyl-lipoteichoic acid synthesis n=24 linked glucose substituted, encoded by g.2261.peg.1716. MetaNetX MNXR80537.
- 24 D-alanine + 24 ATP + Isoheptadecanoyllipoteichoic acid (n=24), linked, unsubstituted -> 24 AMP + 24 H2O + Isoheptadecanoyllipoteichoic acid (n=24), linked, D-alanine substituted + 24 Diphosphate in the cytoplasm. Isoheptadecanoyl-lipoteichoic acid synthesis n=24 unlinked D-alanine substituted, no gene assigned. MetaNetX MNXR28776.
- Isoheptadecanoyllipoteichoic acid (n=24), linked, unsubstituted + 24 UDP-N-acetyl-alpha-D-glucosamine(2-) <-> 24 H+ + Isoheptadecanoyllipoteichoic acid (n=24), linked, N-acetyl-D-glucosamine + 24 UDP in the cytoplasm. isoheptadecanoyl-lipoteichoic acid synthesis (n=24), linked, N-acetylglucosamine substituted (EC 2.7.8.-), encoded by g.2261.peg.203. MetaNetX MNXR67457.
- D-Glucosamine 1-phosphate <-> D-Glucosamine 6-phosphate in the cytoplasm. phosphoglucosamine mutase (EC 5.4.2.10), encoded by 553481.3.peg.3779. MetaNetX MNXR4183.
- Glycerol 3-phosphate + Stearoyl-CoA (n-C18:0CoA) -> 1-octadecanoyl-sn-glycerol 3-phosphate + CoA in the cytoplasm. Stearoyl-glycerol-3-phosphate O-acyltransferase, encoded by g.2261.peg.284 or g.2261.peg.1598. MetaNetX MNXR92341.
- 1,2-Diacyl-sn-glycerol (dioctadecanoyl, n-C18:0) + UDPglucose -> H+ + Monoglucosyl-1,2 distearoylglycerol + UDP in the cytoplasm. Stearoyl-UDP-glucosyltransferase monoglucosyl, no gene assigned. MetaNetX MNXR94335.
- Monoglucosyl-1,2 distearoylglycerol + UDPglucose -> Diglucosyl-1,2 distearoylglycerol + H+ + UDP in the cytoplasm. Stearoyl-UDP-glucosyltransferase diglucosyl, no gene assigned. MetaNetX MNXR80518.
- 24 CDPglycerol + Diglucosyl-1,2 distearoylglycerol <-> 24 CMP + 24 H+ + Stearoyllipoteichoic acid (n=24), linked, unsubstituted in the cytoplasm. stearoyl-lipoteichoic acid synthesis (n=24), linked, unsubstituted (EC 2.7.8.12), no gene assigned. MetaNetX MNXR28748.
- Stearoyllipoteichoic acid (n=24), linked, unsubstituted + 24 UDPglucose <-> 24 H+ + Stearoyllipoteichoic acid (n=24), linked, glucose substituted + 24 UDP in the cytoplasm. Stearoyl-lipoteichoic acsd synthesis n=24 linked glucose substituted, encoded by g.2261.peg.1716. MetaNetX MNXR80536.
- 24 D-alanine + 24 ATP + Stearoyllipoteichoic acid (n=24), linked, unsubstituted -> 24 AMP + 24 H2O + 24 Diphosphate + Stearoyllipoteichoic acid (n=24), linked, D-alanine substituted in the cytoplasm. Stearoyl-lipoteichoic acid synthesis n=24 unlinked D-alanine substituted, no gene assigned. MetaNetX MNXR28775.
- Stearoyllipoteichoic acid (n=24), linked, unsubstituted + 24 UDP-N-acetyl-alpha-D-glucosamine(2-) <-> 24 H+ + Stearoyllipoteichoic acid (n=24), linked, N-acetyl-D-glucosamine + 24 UDP in the cytoplasm. stearoyl-lipoteichoic acid synthesis (n=24), linked, N-acetylglucosamine substituted (EC 2.7.8.-), encoded by g.2261.peg.203. MetaNetX MNXR67456.
- Glycerol 3-phosphate + Tetradecanoyl-CoA (n-C14:0CoA) <-> 1-tetradecanoyl-sn-glycerol 3-phosphate + CoA in the cytoplasm. Tetradecanoyl-CoA(myristoyl)-glycerol-3-phosphate O-acyltransferase, encoded by g.2261.peg.1598 or g.2261.peg.284. MetaNetX MNXR28660.
- dTDP-4-dehydro-6-deoxy-alpha-D-glucose(2-) -> dTDP-4-dehydro-6-deoxy-L-mannose(2-) in the cytoplasm. DTDP-4-Dehydrorhamnose 3, 5-Epimerase (EC 5.1.3.13), encoded by g.2261.peg.4319 or g.2261.peg.3669. MetaNetX MNXR74752.
- 24 CDPglycerol + Diglucosyl-1,2 dianteisoheptadecanoylglycerol <-> Anteisoheptadecanoyllipoteichoic acid (n=24), linked, unsubstituted + 24 CMP + 24 H+ in the cytoplasm. anteisoheptadecanoyl-lipoteichoic acid synthesis (n=24), linked, unsubstituted (EC 2.7.8.12), no gene assigned. MetaNetX MNXR28750.
- Anteisoheptadecanoyllipoteichoic acid (n=24), linked, unsubstituted + 24 UDPglucose <-> Anteisoheptadecanoyllipoteichoic acid (n=24), linked, glucose substituted + 24 H+ + 24 UDP in the cytoplasm. Anteisoheptadecanoyl-lipoteichoic acid synthesis n=24 linked glucose substituted, encoded by g.2261.peg.1716. MetaNetX MNXR80538.
- Anteisoheptadecanoyllipoteichoic acid (n=24), linked, unsubstituted + 24 D-alanine + 24 ATP -> Anteisoheptadecanoyllipoteichoic acid (n=24), linked, D-alanine substituted + 24 AMP + 24 H2O + 24 Diphosphate in the cytoplasm. Anteisoheptadecanoyl-lipoteichoic acid synthesis n=24 unlinked D-alanine substituted, no gene assigned. MetaNetX MNXR28777.
- Anteisoheptadecanoyllipoteichoic acid (n=24), linked, unsubstituted + 24 UDP-N-acetyl-alpha-D-glucosamine(2-) <-> Anteisoheptadecanoyllipoteichoic acid (n=24), linked, N-acetyl-D-glucosamine + 24 H+ + 24 UDP in the cytoplasm. anteisoheptadecanoyl-lipoteichoic acid synthesis (n=24), linked, N-acetylglucosamine substituted (EC 2.7.8.-), encoded by g.2261.peg.203. MetaNetX MNXR67458.
- Myristoyllipoteichoic acid (n=24), linked, unsubstituted + 24 UDPglucose <-> 24 H+ + Myristoyllipoteichoic acid (n=24), linked, glucose substituted + 24 UDP in the cytoplasm. Myristoyl-lipoteichoic acid synthesis n=24 linked glucose substituted, encoded by g.2261.peg.1716. MetaNetX MNXR80535.
- Palmitoyllipoteichoic acid (n=24), linked, unsubstituted + 24 UDPglucose <-> 24 H+ + Palmitoyllipoteichoic acid (n=24), linked, glucose substituted + 24 UDP in the cytoplasm. Palmitoyl-lipoteichoic acid synthesis n=24 linked glucose substituted, encoded by g.2261.peg.1716. MetaNetX MNXR80534.
- Anteisopentadecanoyllipoteichoic acid (n=24), linked, unsubstituted + 24 UDPglucose <-> Anteisopentadecanoyllipoteichoic acid (n=24), linked, glucose substituted + 24 H+ + 24 UDP in the cytoplasm. Anteisopentadecanoyl-lipoteichoic acid synthesis n=24 linked glucose substituted, encoded by g.2261.peg.1716. MetaNetX MNXR80541.
- Isotetradecanoyllipoteichoic acid (n=24), linked, unsubstituted + 24 UDPglucose <-> 24 H+ + Isotetradecanoyllipoteichoic acid (n=24), linked, glucose substituted + 24 UDP in the cytoplasm. Isotetradecanoyl-lipoteichoic acid synthesis n=24 linked glucose substituted, encoded by g.2261.peg.1716. MetaNetX MNXR80539.
- Isopentadecanoyllipoteichoic acid (n=24), linked, unsubstituted + 24 UDPglucose <-> 24 H+ + Isopentadecanoyllipoteichoic acid (n=24), linked, glucose substituted + 24 UDP in the cytoplasm. Isopentadecanoyl-lipoteichoic acid synthesis n=24 linked glucose substituted, encoded by g.2261.peg.1716. MetaNetX MNXR80540.
- Isohexadecanoyllipoteichoic acid (n=24), linked, unsubstituted + 24 UDPglucose <-> 24 H+ + Isohexadecanoyllipoteichoic acid (n=24), linked, glucose substituted + 24 UDP in the cytoplasm. Isohexadecanoyl-lipoteichoic acid synthesis n=24 linked glucose substituted, encoded by g.2261.peg.1716. MetaNetX MNXR80542.
- Myristoyllipoteichoic acid (n=24), linked, unsubstituted + 24 UDP-N-acetyl-alpha-D-glucosamine(2-) <-> 24 H+ + Myristoyllipoteichoic acid (n=24), linked, N-acetyl-D-glucosamine + 24 UDP in the cytoplasm. myristoyl-lipoteichoic acid synthesis (n=24), linked, N-acetylglucosamine substituted (EC 2.7.8.-), encoded by g.2261.peg.203. MetaNetX MNXR67455.
- Palmitoyllipoteichoic acid (n=24), linked, unsubstituted + 24 UDP-N-acetyl-alpha-D-glucosamine(2-) <-> 24 H+ + Palmitoyllipoteichoic acid (n=24), linked, N-acetyl-D-glucosamine + 24 UDP in the cytoplasm. palmitoyl-lipoteichoic acid synthesis (n=24), linked, N-acetylglucosamine substituted (EC 2.7.8.-), encoded by g.2261.peg.203. MetaNetX MNXR67454.
- Anteisopentadecanoyllipoteichoic acid (n=24), linked, unsubstituted + 24 UDP-N-acetyl-alpha-D-glucosamine(2-) <-> Anteisopentadecanoyllipoteichoic acid (n=24), linked, N-acetyl-D-glucosamine + 24 H+ + 24 UDP in the cytoplasm. anteisopentadecanoyl-lipoteichoic acid synthesis (n=24), linked, N-acetylglucosamine substituted (EC 2.7.8.-), encoded by g.2261.peg.203. MetaNetX MNXR67461.
- Isotetradecanoyllipoteichoic acid (n=24), linked, unsubstituted + 24 UDP-N-acetyl-alpha-D-glucosamine(2-) <-> 24 H+ + Isotetradecanoyllipoteichoic acid (n=24), linked, N-acetyl-D-glucosamine + 24 UDP in the cytoplasm. isotetradecanoyl-lipoteichoic acid synthesis (n=24), linked, N-acetylglucosamine substituted (EC 2.7.8.-), encoded by g.2261.peg.203. MetaNetX MNXR67459.
- Isopentadecanoyllipoteichoic acid (n=24), linked, unsubstituted + 24 UDP-N-acetyl-alpha-D-glucosamine(2-) <-> 24 H+ + Isopentadecanoyllipoteichoic acid (n=24), linked, N-acetyl-D-glucosamine + 24 UDP in the cytoplasm. isopentadecanoyl-lipoteichoic acid synthesis (n=24), linked, N-acetylglucosamine substituted (EC 2.7.8.-), encoded by g.2261.peg.203. MetaNetX MNXR67460.
- Isohexadecanoyllipoteichoic acid (n=24), linked, unsubstituted + 24 UDP-N-acetyl-alpha-D-glucosamine(2-) <-> 24 H+ + Isohexadecanoyllipoteichoic acid (n=24), linked, N-acetyl-D-glucosamine + 24 UDP in the cytoplasm. isohexadecanoyl-lipoteichoic acid synthesis (n=24), linked, N-acetylglucosamine substituted (EC 2.7.8.-), encoded by g.2261.peg.203. MetaNetX MNXR67462.
- H+ + NADPH + UDP-N-acetyl-3-O-(1-carboxyvinyl)-D-glucosamine -> NADP+ + UDP-N-acetylmuramate in the cytoplasm. UDP-N-acetylenolpyruvoylglucosamine reductase (EC 1.1.1.158), encoded by g.2261.peg.3664. MetaNetX MNXR55988.
- L-alanine + ATP + UDP-N-acetylmuramate -> ADP + H+ + phosphate + UDP-N-acetylmuramoyl-L-alanine in the cytoplasm. UDP-N-acetylmuramoyl-L-alanine synthetase (EC 6.3.2.8), encoded by g.2261.peg.1521. MetaNetX MNXR55986.
- ATP + D-Glutamate + UDP-N-acetylmuramoyl-L-alanine -> ADP + H+ + phosphate + UDP-N-acetylmuramoyl-L-alanyl-D-glutamate in the cytoplasm. UDP-N-acetylmuramoyl-L-alanyl-D-glutamate synthetase (EC 6.3.2.9), encoded by g.2261.peg.1205. MetaNetX MNXR5205.
- meso-2,6-Diaminoheptanedioate + ATP + UDP-N-acetylmuramoyl-L-alanyl-D-glutamate -> ADP + H+ + phosphate + UDP-N-acetylmuramoyl-L-alanyl-D-gamma-glutamyl-meso-2,6-diaminopimelate in the cytoplasm. UDP-N-acetylmuramoyl-L-alanyl-D-glutamyl-meso-2,6-diaminopimelate synthetase (EC 6.3.2.13), encoded by g.2261.peg.1704. MetaNetX MNXR5186.
- D-Alanyl-D-alanine + ATP + UDP-N-acetylmuramoyl-L-alanyl-D-gamma-glutamyl-meso-2,6-diaminopimelate -> ADP + H+ + phosphate + UDP-N-acetylmuramoyl-L-alanyl-D-glutamyl-meso-2,6-diaminopimeloyl-D-alanyl-D-alanine in the cytoplasm. UDP-N-acetylmuramoyl-L-alanyl-D-glutamyl-meso-2,6-diaminopimeloyl-D-alanyl-D-alanine synthetase (EC 6.3.2.15), encoded by g.2261.peg.1448. MetaNetX MNXR5251.
- Farnesyl diphosphate + 8 Isopentenyl diphosphate -> 8 Diphosphate + Undecaprenyl diphosphate in the cytoplasm. Undecaprenyl diphosphate synthase (EC 2.5.1.31), no gene assigned. MetaNetX MNXR55990.
- 2-Octaprenyl-6-methoxy-1,4-benzoquinone + S-Adenosyl-L-methionine -> 2-Octaprenyl-3-methyl-6-methoxy-1,4-benzoquinone + S-Adenosyl-L-homocysteine + H+ in the cytoplasm. URFGTT (EC 2.1.1.-), no gene assigned. MetaNetX MNXR56039.

Genes: g.2261.peg.203, g.2261.peg.1261, g.2261.peg.4324, g.2261.peg.134, g.2261.peg.2455, g.2261.peg.3329, 553481.3.peg.976, 553481.3.peg.977, g.2261.peg.1751, g.2261.peg.1588, g.2261.peg.1598, g.2261.peg.284, g.2261.peg.3454, g.2261.peg.4488, 553481.3.peg.3779, g.2261.peg.1716, g.2261.peg.4319, g.2261.peg.3669, g.2261.peg.1704, g.2261.peg.1205, g.2261.peg.1521, g.2261.peg.3664, g.2261.peg.1365, g.2261.peg.1448

Subsystem: Cell wall biosynthesis